Nitrogen metabolism in an organism or community that the file does not name
Subsystem of SRR9206445.asm1 (Gibbons-Lab/2021_microbiome_course_data), a genome-scale metabolic model of an organism or community that the file does not name. It holds 14 reactions and 11 genes.
The model file names no subsystems; reactions are grouped by the subsystem or pathway that their identifiers have in BiGG, VMH, KEGG or MetaCyc, so a group may be only a fragment of its pathway.

1. Agmatine deaminase (AGMDA), EC 3.5.3.12
   Agmatine + H2O -> N-Carbamoylputrescine + Ammonium  (cytosol)
   Genes: k141_130_98

2. N-carbamoylputrescine amidohydrolase (CBPAH)
   N-Carbamoylputrescine + 2 H2O + H+ -> Bicarbonate + Ammonium + Putrescine  (cytosol)
   Genes: k141_130_99

3. Allantoinase (ALLTN), EC 3.5.2.5
   Allantoin + H2O -> Allantoate + H+  (cytosol)
   Genes: k141_127_27

4. Glycine cleavage system, cytosol (GLYCL_2), EC 1.4.4.2, 1.8.1.4, 2.1.2.10
   CO2 + 5,10-Methylenetetrahydrofolate + Nicotinamide adenine dinucleotide - reduced + Ammonium -> Glycine + Nicotinamide adenine dinucleotide + 5,6,7,8-Tetrahydrofolate  (cytosol)
   Genes: k141_102_19

5. NADH:flavorubredoxin oxidoreductase (NHFRBO), EC 1.7.1.14
   H+ + Nicotinamide adenine dinucleotide - reduced + 2 Nitric oxide -> H2O + Nitrous oxide + Nicotinamide adenine dinucleotide  (cytosol)
   Genes: k141_10_45 or (k141_10_45 and k141_33_31)

6. Nitrous oxide reductase (nadh) (N2OR), EC 1.7.99.6
   H+ + Nitrous oxide + Nicotinamide adenine dinucleotide - reduced -> H2O + Nitrogen + Nicotinamide adenine dinucleotide  (cytosol)
   Genes: k141_58_46

7. Nitrite Reductase (NADPH) (NTRIR2y), EC 1.7.1.4
   5 H+ + 3 Nicotinamide adenine dinucleotide phosphate - reduced + Nitrite -> 2 H2O + 3 Nicotinamide adenine dinucleotide phosphate + Ammonium  (cytosol)
   Genes: k141_56_15

8. Nitrite Reductase (Ubiquinole-8, periplasm) (NTRIR3pp)
   2 H+ [periplasm] + Nitrite [periplasm] + 3 Ubiquinol-8 [cytosol] -> 2 H2O [periplasm] + Ammonium [periplasm] + 3 Ubiquinone-8 [cytosol]
   Genes: k141_79_83

9. Nitrite Reductase (Menaquinole-8, periplasm) (NTRIR4pp)
   2 H+ [periplasm] + 3 Menaquinol 8 [cytosol] + Nitrite [periplasm] -> 2 H2O [periplasm] + 3 Menaquinone 8 [cytosol] + Ammonium [periplasm]
   Genes: k141_79_83

10. Nitrite reductase (NADH) (NTRIRx)
   4 H+ + 3 Nicotinamide adenine dinucleotide - reduced + Nitrite -> H2O + 3 Nicotinamide adenine dinucleotide + Ammonium hydroxide  (cytosol)
   Genes: k141_56_15

11. Nitrite reductase (NADPH) (NTRIRy), EC 1.7.1.4
   4 H+ + 3 Nicotinamide adenine dinucleotide phosphate - reduced + Nitrite -> H2O + 3 Nicotinamide adenine dinucleotide phosphate + Ammonium hydroxide  (cytosol)
   Genes: k141_56_15

12. Ureidoglycolate hydrolase (UGLYCH), EC 3.5.1.116, 3.5.3.19
   H2O + 2 H+ + (-)-Ureidoglycolate -> CO2 + Glyoxylate + 2 Ammonium  (cytosol)

13. Glutamate dehydrogenase (NAD) (GDH1), EC 1.4.1.2, 1.4.1.3, 1.4.1.4
   L-Glutamate + H2O + Nicotinamide adenine dinucleotide <-> 2-Oxoglutarate + 2 H+ + Nicotinamide adenine dinucleotide - reduced + Ammonia  (cytosol)
   Genes: k141_100_10

14. L-glutamate ferredoxin oxidoreductase (GLMS_syn), EC 1.4.7.1
   2-Oxoglutarate + 2 Reduced ferredoxin + L-Glutamine + 2 H+ -> 2 Oxidized ferredoxin + 2 L-Glutamate  (cytosol)
   Genes: k141_57_50